One subsystem of 1247414.3 (emmamglass/Bacterial_Pathogens_GENRE_Database), a genome-scale metabolic model of Neisseria gonorrhoeae NG-k51.05: 20 reactions and 25 genes.
The model file names no subsystems; reactions are grouped by the subsystem or pathway that their identifiers have in BiGG, VMH, KEGG or MetaCyc, so a group may be only a fragment of its pathway.
Gene identifiers with a prefix, such as ngo:NGO1448, appear to be sequence matches in KEGG and can belong to other species.

reaction | equation | compartment | EC | gene rule | PMID
Udp-2,3-Diacylglucosamine Pyrophosphatase | H2O + UDP-2,3-bis(3-hydroxytetradecanoyl)glucosamine → 2 H+ + UMP + Lipid X | cytosol | 3.6.1.54 | ngo:NGO1448 | -
Udp-2,3-Bis(3-Hydroxytetradecanoyl)Glucosamine:2,3-Bis-(3-Hydroxytetradecanoyl)-Alpha-D-Glucosaminyl-1-Phosphate 2,3-Bis(3-Hydroxytetradecanoyl)-Glucosaminyltransferase | UDP-2,3-bis(3-hydroxytetradecanoyl)glucosamine + Lipid X ⇌ Lipid A disaccharide + UDP | cytosol | 2.4.1.182 | bacc:BRDCF_p905 or ngo:NGO1782 | -
Lipid-A 4'-Kinase | ATP + Lipid A disaccharide ⇌ Lipid IV(A) + ADP + H+ | cytosol | 2.7.1.130 | ngo:NGO0242 or vei:Veis_4893 | -
Cmp-3-Deoxy-D-Manno-Oct-2-Ulosonate:Lipid Iva 3-Deoxy-D-Manno-Oct-2-Ulosonate Transferase | CMP-KDO + Lipid IV(A) ⇌ KDO-lipid IV(A) + CMP + H+ | cytosol | 2.4.99.12 | ngk:NGK_2338 or hhl:Halha_2401 or hor:Hore_18890 | -
Cmp-3-Deoxy-D-Manno-Oct-2-Ulosonate:(Kdo)-Lipid Iva 3-Deoxy-D-Manno-Oct-2-Ulosonate Transferase | KDO-lipid IV(A) + CMP-KDO ⇌ kdo2-lipid iva + CMP + H+ | cytosol | 2.4.99.13 | ngk:NGK_2338 or hhl:Halha_2401 or hor:Hore_18890 | -
LAUROYLACYLTRAN-RXN | kdo2-lipid iva + Dodecanoyl-ACP ⇌ Lauroyl-KDO2-lipid IV(A) + ACP | cytosol | 2.3.1.-, 2.3.1.241 | ngo:NGO0105 or ngk:NGK_0206 | -
Endotoxin Synthesis (myristoyl transferase) | kdo2-lipid a + ACP ⇌ Lauroyl-KDO2-lipid IV(A) + Myristoyl-ACP | cytosol | 2.3.1.- | btrh:F543_17070 | -
(3R)-3-Hydroxymyristoyl-[Acyl-Carrier Protein]:Udp-3-O-[(3R)-3-Hydroxymyristoyl]-Alpha-D-Glucosamine N-Acetyltransferase | UDP-2,3-bis(3-hydroxytetradecanoyl)glucosamine + ACP ⇌ UDP-3-O-(beta-hydroxymyristoyl)-D-glucosamine + HMA | cytosol | 2.3.1.191 | ngk:NGK_2471 | -
LpxC deacetylase | UDP-3-O-(beta-hydroxymyristoyl)-N-acetylglucosamine + H2O ⇌ Acetate + UDP-3-O-(beta-hydroxymyristoyl)-D-glucosamine | cytosol | 3.5.1.108 | ngo:NGO2065 or bhd:BHYOB78_09730 | -
(R)-3-Hydroxytetradecanoly-[Acyl-Carrier-Protein]:Udp-N-Acetyl-Glucosamine 3-O-(3-Hydroxytetradecanoyl)Transferase | UDP-N-acetylglucosamine + H+ + HMA ⇌ UDP-3-O-(beta-hydroxymyristoyl)-N-acetylglucosamine + ACP | cytosol | 2.3.1.129 | ngo:NGO1806 or don:BSK21_06960 | -
2-Dehydro-3-deoxy-D-octonate-8-phosphate | D-Arabinose5-phosphate + H2O + Phosphoenolpyruvate → Phosphate + 3-Deoxy-D-manno-octulosonate8-phosphate | cytosol | 2.5.1.55, 4.1.2.16 | ngo:NGO0619 | -
3-Deoxy-Manno-Octulosonate-8-Phosphatase | 3-Deoxy-D-manno-octulosonate8-phosphate + H2O → Phosphate + KDO | cytosol | 3.1.3.45 | ngo:NGO1608 | -
CTP:3-deoxy-D-manno-octulosonate cytidylyltransferase | KDO + CTP → CMP-KDO + PPi + H+ | cytosol | 2.7.7.38 | lyj:FKV23_08795 or ngo:NGO0245 | -
D-Glycero-Alpha-D-Manno-Heptose 1,7-Bisphosphate 7-Phosphohydrolase | (5R)-5-[(1R)-1-hydroxy-2-(phosphonatooxy)ethyl]-1-O-phosphonato-alpha-D-lyxopyranose + H2O ⇌ 1-O-phosphonato-D-glycero-alpha-D-manno-heptopyranose + Phosphate | cytosol | 3.1.3.83 | ngk:NGK_2531 | -
sedoheptulose 7-phosphate isomerase | Sedoheptulose7-phosphate ⇌ D-Glycero-D-manno-heptose7-phosphate | cytosol | 5.3.1.28 | ngo:NGO1986 | -
D-glycero-D-manno-heptose 7-phosphate kinase | D-Glycero-D-manno-heptose7-phosphate + ATP ⇌ D-Glycero-D-manno-heptose1-7-bisphosphate + ADP + H+ | cytosol | 2.7.1.167 | ngo:NGO0402 | -
D-Glycero-Beta-D-Manno-Heptose 1,7-Bisphosphate 7-Phosphohydrolase | H2O + D-Glycero-D-manno-heptose1-7-bisphosphate ⇌ Phosphate + D-Glycero-D-manno-heptose1-phosphate | cytosol | 3.1.3.82 | ngk:NGK_2531 | -
D-glycero-D-manno-hepose 1-phosphate adenyltransferase | D-Glycero-D-manno-heptose1-phosphate + ATP → PPi + ADP-D-glycero-D-manno-heptose | cytosol | 2.7.7.70 | ngk:NGK_2239 | -
ADP-D-glycero-D-manno-heptose 6-epimerase | ADP-D-glycero-D-manno-heptose ⇌ ADP-L-glycero-D-manno-heptose | cytosol | 5.1.3.20 | ngk:NGK_0565 | -
D-glycero-alpha-D-manno-heptose 7-phosphate aldose-ketose-isomerase | Sedoheptulose7-phosphate ⇌ (5R)-5-[(1R)-1-hydroxy-2-(phosphonatooxy)ethyl]-alpha-D-lyxopyranose | cytosol | 5.3.1.28 | ngo:NGO1986 | -

Genes: bacc:BRDCF_p905, ngo:NGO1782, ngo:NGO2065, bhd:BHYOB78_09730, ngo:NGO0105, ngk:NGK_0206, lyj:FKV23_08795, ngo:NGO0245, ngk:NGK_0565, ngo:NGO0242, vei:Veis_4893, ngk:NGK_2338, hhl:Halha_2401, hor:Hore_18890, ngk:NGK_2239, ngo:NGO0402, ngo:NGO1608, ngk:NGK_2471, ngo:NGO1448, btrh:F543_17070, ngo:NGO1806, don:BSK21_06960, ngo:NGO0619, ngk:NGK_2531, ngo:NGO1986

Subsystem: Lipopolysaccharide biosynthesis